One subsystem of blankName (saracardoso/Metabolic_Models), a genome-scale metabolic model of Homo sapiens: 3 reactions and 1 gene.

1. Pyrophasphatase (Dephospho Coenzyme A, Extracellular)
   H2O + dephospho-CoA → AMP + 2 H+ + phosphopantetheine  (extracellular) Closed in the default model.

2. Phosphatase, Extracellular
   H2O + phosphopantetheine → Pi + pantetheine  (extracellular) Closed in the default model.

3. Phosphopantothenate-Cysteine Ligase, EC 3.1.3.4
   ATP + cysteine + D-4-phosphopantothenate → (R)-4-phosphopantothenoyl-cysteine + AMP + H+ + PPi  (cytosol)
   Genes: PPCS

Subsystem: CoA synthesis